Lipoic acid metabolism - Burkholderia pseudomallei MSHR305
KEGG pathway bpse00785
Organism: Burkholderia pseudomallei MSHR305 (Prokaryotes > Bacteria > Betaproteobacteria > Burkholderia)
Genes are placed on KEGG's reference pathway by orthology. The organism may not use every step.
Class: Metabolism > Metabolism of cofactors and vitamins

Pyruvate oxidation, pyruvate => acetyl-CoA (module M00307, complete in this genome)
Step 1: Pyruvate + Thiamin diphosphate => 2-(alpha-Hydroxyethyl)thiamine diphosphate. Pyruvate + Thiamin diphosphate <=> 2-(alpha-Hydroxyethyl)thiamine diphosphate + CO2 (R00014, EC 1.2.4.1). Catalysed by pyruvate dehydrogenase E1 component: aceE (BDL_3189), aceE (BDL_5065).
Step 2: 2-(alpha-Hydroxyethyl)thiamine diphosphate + Enzyme N6-(lipoyl)lysine <=> [Dihydrolipoyllysine-residue acetyltransferase] S-acetyldihydrolipoyllysine + Thiamin diphosphate (R03270, EC 1.2.4.1). Catalysed by pyruvate dehydrogenase E1 component: aceE.
Step 3: [Dihydrolipoyllysine-residue acetyltransferase] S-acetyldihydrolipoyllysine => Acetyl-CoA + Enzyme N6-(dihydrolipoyl)lysine. Acetyl-CoA + Enzyme N6-(dihydrolipoyl)lysine <=> CoA + [Dihydrolipoyllysine-residue acetyltransferase] S-acetyldihydrolipoyllysine (R02569, EC 2.3.1.12). Catalysed by pyruvate dehydrogenase E2 component (dihydrolipoyllysine-residue acetyltransferase): aceF (BDL_3190).
  Alternative to steps 1-3: Pyruvate => Acetyl-CoA. Pyruvate + CoA + NAD+ <=> Acetyl-CoA + CO2 + NADH + H+ (R00209, EC 1.2.1.104). Catalysed by pyruvate dehydrogenase E1 component: aceE; dihydrolipoyl dehydrogenase: lpdA (BDL_3191), lpdA (BDL_440), lpdA (BDL_5745); pyruvate dehydrogenase E2 component (dihydrolipoyllysine-residue acetyltransferase): aceF.
Step 4: Enzyme N6-(dihydrolipoyl)lysine <=> Enzyme N6-(lipoyl)lysine. Enzyme N6-(dihydrolipoyl)lysine + NAD+ <=> Enzyme N6-(lipoyl)lysine + NADH + H+ (R07618, EC 1.8.1.4). Catalysed by dihydrolipoyl dehydrogenase: lpdA.

Lipoic acid biosynthesis, plants and bacteria, octanoyl-ACP => dihydrolipoyl-E2/H (module M00881, complete in this genome)
Step 1: Octanoyl-[acp] => [Lipoyl-carrier protein E2]-N6-octanoyl-L-lysine. Octanoyl-[acp] + Lipoyl-carrier protein E2 <=> [Lipoyl-carrier protein E2]-N6-octanoyl-L-lysine + Acyl-carrier protein (R12427, EC 2.3.1.181). Catalysed by lipoyl(octanoyl) transferase: lipB (BDL_1568).
Step 2: [Lipoyl-carrier protein E2]-N6-octanoyl-L-lysine => Enzyme N6-(dihydrolipoyl)lysine. [Lipoyl-carrier protein E2]-N6-octanoyl-L-lysine + [Fe-S] cluster scaffold protein carrying a [4Fe-4S]2+ cluster + 2 S-Adenosyl-L-methionine + 2 Reduced [2Fe-2S] ferredoxin + 8 H+ <=> Enzyme N6-(dihydrolipoyl)lysine + [Fe-S] cluster scaffold protein + 2 Hydrogen sulfide + 4 Fe2+ + 2 L-Methionine + 2 5'-Deoxyadenosine + 2 Oxidized [2Fe-2S] ferredoxin (R12423, EC 2.8.1.8). Catalysed by lipoyl synthase: lipA (BDL_1567).
Step 3: From the substrate of step 1: Octanoyl-[acp] => [Glycine cleavage system H]-N6-octanoyl-L-lysine. Octanoyl-[acp] + Glycine cleavage system H <=> [Glycine cleavage system H]-N6-octanoyl-L-lysine + Acyl-carrier protein (R12428, EC 2.3.1.181). Catalysed by lipoyl(octanoyl) transferase: lipB.
Step 4: [Glycine cleavage system H]-N6-octanoyl-L-lysine => Dihydrolipoylprotein. [Glycine cleavage system H]-N6-octanoyl-L-lysine + [Fe-S] cluster scaffold protein carrying a [4Fe-4S]2+ cluster + 2 S-Adenosyl-L-methionine + 2 Reduced [2Fe-2S] ferredoxin + 8 H+ <=> Dihydrolipoylprotein + [Fe-S] cluster scaffold protein + 2 Hydrogen sulfide + 4 Fe2+ + 2 L-Methionine + 2 5'-Deoxyadenosine + 2 Oxidized [2Fe-2S] ferredoxin (R12424, EC 2.8.1.8). Catalysed by lipoyl synthase: lipA.

Glycine cleavage system (module M00621, complete in this genome)
Step 1: Glycine + Lipoylprotein <=> [Protein]-S8-aminomethyldihydrolipoyllysine + CO2 (R03425, EC 1.4.4.2). Catalysed by glycine cleavage system P protein (glycine dehydrogenase): gcvP (BDL_2016).
Step 2: [Protein]-S8-aminomethyldihydrolipoyllysine + Tetrahydrofolate <=> Dihydrolipoylprotein + 5,10-Methylenetetrahydrofolate + Ammonia (R04125, EC 2.1.2.10). Catalysed by glycine cleavage system T protein (aminomethyltransferase): gcvT (BDL_2018).
Step 3: Dihydrolipoylprotein <=> Lipoylprotein. Dihydrolipoylprotein + NAD+ <=> Lipoylprotein + NADH + H+ (R03815, EC 1.8.1.4). Catalysed by dihydrolipoyl dehydrogenase: lpdA.
Step 4: From the substrate of step 2: Glycine + Tetrahydrofolate => Ammonia + 5,10-Methylenetetrahydrofolate. Glycine + Tetrahydrofolate + NAD+ <=> 5,10-Methylenetetrahydrofolate + Ammonia + CO2 + NADH + H+ (R01221, EC 1.4.1.27). Catalysed by glycine cleavage system P protein (glycine dehydrogenase): gcvP; dihydrolipoyl dehydrogenase: lpdA; glycine cleavage system T protein (aminomethyltransferase): gcvT; glycine cleavage system H protein: gcvH (BDL_2017).

Further reactions
  Links Enzyme N6-(dihydrolipoyl)lysine + 2-Methylpropanoyl-CoA and [Dihydrolipoyllysine-residue (2-methylpropanoyl)transferase] S-(2-methylpropanoyl)dihydrolipoyllysine. 2-Methylpropanoyl-CoA + Enzyme N6-(dihydrolipoyl)lysine <=> CoA + [Dihydrolipoyllysine-residue (2-methylpropanoyl)transferase] S-(2-methylpropanoyl)dihydrolipoyllysine (R02662, EC 2.3.1.168). Catalysed by 2-oxoisovalerate dehydrogenase E2 component (dihydrolipoyl transacylase): bkdB (BDL_5746).
  Links Enzyme N6-(dihydrolipoyl)lysine + (S)-2-Methylbutanoyl-CoA and [Dihydrolipoyllysine-residue (2-methylpropanoyl)transferase] S-(2-methylbutanoyl)dihydrolipoyllysine. (S)-2-Methylbutanoyl-CoA + Enzyme N6-(dihydrolipoyl)lysine <=> CoA + [Dihydrolipoyllysine-residue (2-methylpropanoyl)transferase] S-(2-methylbutanoyl)dihydrolipoyllysine (R03174, EC 2.3.1.168). Catalysed by 2-oxoisovalerate dehydrogenase E2 component (dihydrolipoyl transacylase): bkdB.
  Links Enzyme N6-(dihydrolipoyl)lysine + 3-Methylbutanoyl-CoA and [Dihydrolipoyllysine-residue (2-methylpropanoyl)transferase] S-(3-methylbutanoyl)dihydrolipoyllysine. 3-Methylbutanoyl-CoA + Enzyme N6-(dihydrolipoyl)lysine <=> CoA + [Dihydrolipoyllysine-residue (2-methylpropanoyl)transferase] S-(3-methylbutanoyl)dihydrolipoyllysine (R04097, EC 2.3.1.168). Catalysed by 2-oxoisovalerate dehydrogenase E2 component (dihydrolipoyl transacylase): bkdB.
  2-Oxoglutarate + Thiamin diphosphate => 3-Carboxy-1-hydroxypropyl-ThPP. 2-Oxoglutarate + Thiamin diphosphate <=> 3-Carboxy-1-hydroxypropyl-ThPP + CO2 (R00621, EC 1.2.4.2). Catalysed by 2-oxoglutarate dehydrogenase E1 component: sucA (BDL_442).
  3-Carboxy-1-hydroxypropyl-ThPP + Enzyme N6-(lipoyl)lysine <=> [Dihydrolipoyllysine-residue succinyltransferase] S-succinyldihydrolipoyllysine + Thiamin diphosphate (R03316, EC 1.2.4.2). Catalysed by 2-oxoglutarate dehydrogenase E1 component: sucA.
  Links Thiamin diphosphate + 3-Methyl-2-oxobutanoic acid and 2-Methyl-1-hydroxypropyl-ThPP. 3-Methyl-2-oxobutanoic acid + Thiamin diphosphate <=> 2-Methyl-1-hydroxypropyl-ThPP + CO2 (R07599, EC 1.2.4.4). Catalysed by 2-oxoisovalerate dehydrogenase E1 component subunit alpha: bkdA1 (BDL_5748); 2-oxoisovalerate dehydrogenase E1 component subunit beta: bkdA2 (BDL_5747).
  Links 2-Methyl-1-hydroxypropyl-ThPP + Enzyme N6-(lipoyl)lysine and Thiamin diphosphate + [Dihydrolipoyllysine-residue (2-methylpropanoyl)transferase] S-(2-methylpropanoyl)dihydrolipoyllysine. 2-Methyl-1-hydroxypropyl-ThPP + Enzyme N6-(lipoyl)lysine <=> [Dihydrolipoyllysine-residue (2-methylpropanoyl)transferase] S-(2-methylpropanoyl)dihydrolipoyllysine + Thiamin diphosphate (R07600, EC 1.2.4.4). Catalysed by 2-oxoisovalerate dehydrogenase E1 component subunit alpha: bkdA1; 2-oxoisovalerate dehydrogenase E1 component subunit beta: bkdA2.
  Links Thiamin diphosphate + 4-Methyl-2-oxopentanoate and 3-Methyl-1-hydroxybutyl-ThPP. 4-Methyl-2-oxopentanoate + Thiamin diphosphate <=> 3-Methyl-1-hydroxybutyl-ThPP + CO2 (R07601, EC 1.2.4.4). Catalysed by 2-oxoisovalerate dehydrogenase E1 component subunit alpha: bkdA1; 2-oxoisovalerate dehydrogenase E1 component subunit beta: bkdA2.
  Links 3-Methyl-1-hydroxybutyl-ThPP + Enzyme N6-(lipoyl)lysine and Thiamin diphosphate + [Dihydrolipoyllysine-residue (2-methylpropanoyl)transferase] S-(3-methylbutanoyl)dihydrolipoyllysine. 3-Methyl-1-hydroxybutyl-ThPP + Enzyme N6-(lipoyl)lysine <=> [Dihydrolipoyllysine-residue (2-methylpropanoyl)transferase] S-(3-methylbutanoyl)dihydrolipoyllysine + Thiamin diphosphate (R07602, EC 1.2.4.4). Catalysed by 2-oxoisovalerate dehydrogenase E1 component subunit alpha: bkdA1; 2-oxoisovalerate dehydrogenase E1 component subunit beta: bkdA2.
  Links Thiamin diphosphate + (S)-3-Methyl-2-oxopentanoic acid and 2-Methyl-1-hydroxybutyl-ThPP. (S)-3-Methyl-2-oxopentanoic acid + Thiamin diphosphate <=> 2-Methyl-1-hydroxybutyl-ThPP + CO2 (R07603, EC 1.2.4.4). Catalysed by 2-oxoisovalerate dehydrogenase E1 component subunit alpha: bkdA1; 2-oxoisovalerate dehydrogenase E1 component subunit beta: bkdA2.
  Links 2-Methyl-1-hydroxybutyl-ThPP + Enzyme N6-(lipoyl)lysine and Thiamin diphosphate + [Dihydrolipoyllysine-residue (2-methylpropanoyl)transferase] S-(2-methylbutanoyl)dihydrolipoyllysine. 2-Methyl-1-hydroxybutyl-ThPP + Enzyme N6-(lipoyl)lysine <=> [Dihydrolipoyllysine-residue (2-methylpropanoyl)transferase] S-(2-methylbutanoyl)dihydrolipoyllysine + Thiamin diphosphate (R07604, EC 1.2.4.4). Catalysed by 2-oxoisovalerate dehydrogenase E1 component subunit alpha: bkdA1; 2-oxoisovalerate dehydrogenase E1 component subunit beta: bkdA2.
  [Dihydrolipoyllysine-residue succinyltransferase] S-glutaryldihydrolipoyllysine => Enzyme N6-(dihydrolipoyl)lysine + Glutaryl-CoA. Glutaryl-CoA + Enzyme N6-(dihydrolipoyl)lysine <=> CoA + [Dihydrolipoyllysine-residue succinyltransferase] S-glutaryldihydrolipoyllysine (R02571, EC 2.3.1.61). Catalysed by 2-oxoglutarate dehydrogenase E2 component (dihydrolipoamide succinyltransferase): sucB (BDL_441).
  [Dihydrolipoyllysine-residue succinyltransferase] S-succinyldihydrolipoyllysine => Succinyl-CoA + Enzyme N6-(dihydrolipoyl)lysine. Succinyl-CoA + Enzyme N6-(dihydrolipoyl)lysine <=> CoA + [Dihydrolipoyllysine-residue succinyltransferase] S-succinyldihydrolipoyllysine (R02570, EC 2.3.1.61). Catalysed by 2-oxoglutarate dehydrogenase E2 component (dihydrolipoamide succinyltransferase): sucB.

Modules complete in this genome
  Glycine cleavage system (M00621)
  Pyruvate oxidation, pyruvate => acetyl-CoA (M00307)
  Lipoic acid biosynthesis, plants and bacteria, octanoyl-ACP => dihydrolipoyl-E2/H (M00881)
